One subsystem of SRR9206388.asm1 (Gibbons-Lab/2021_microbiome_course_data), a genome-scale metabolic model of an organism or community that the file does not name: 7 reactions and 4 genes.
The model file names no subsystems; reactions are grouped by the subsystem or pathway that their identifiers have in BiGG, VMH, KEGG or MetaCyc, so a group may be only a fragment of its pathway.

reaction | equation | compartment | EC | gene rule | PMID
3  nucleotidase  3  AMP | 3 AMP + H2O <=> Adenosine + Phosphate | cytosol | 3.1.3.6 | k141_7_72 | -
3  nucleotidase  3  UMP | 3 UMP + H2O <=> Phosphate + Uridine | cytosol | 3.1.3.6 | k141_544_81 or k141_7_72 | -
3  nucleotidase  3  cMP | 3 CMP + H2O <=> Cytidine + Phosphate | cytosol | 3.1.3.6 | k141_544_81 or k141_7_72 | -
3  nucleotidase  guanosine 3  phosphate | Guanosine 3 phosphate + H2O <=> Guanosine + Phosphate | cytosol | 3.1.3.6 | k141_544_81 or k141_7_72 | -
Deoxycytidine kinase | ATP + Deoxycytidine => ADP + DCMP + H+ | cytosol | 2.7.1.145, 2.7.1.213, 2.7.1.74 | k141_432_156 | -
Phosphoribosylformylglycinamidine synthase | ATP + N2-Formyl-N1-(5-phospho-D-ribosyl)glycinamide + L-Glutamine + H2O => ADP + 2-(Formamido)-N1-(5-phospho-D-ribosyl)acetamidine + L-Glutamate + 2 H+ + Phosphate | cytosol | 6.3.5.3 | k141_432_27 | -
Uricase | 2 H2O + O2 + Urate => Allantoin + CO2 + Hydrogen peroxide | cytosol | 1.7.3.3 | - | -

Subsystem: Nucleotides and nucleic acids